A KEGG organism pathway
Organism: Vibrio parahaemolyticus RIMD 2210633 (Prokaryotes > Bacteria > other Gammaproteobacteria > Vibrio)
Genes are placed on KEGG's reference pathway by orthology. The organism may not use every step.

Reaction sequence 1
1. L-Glutamate => N-Acetyl-L-glutamate. Acetyl-CoA + L-Glutamate <=> CoA + N-Acetyl-L-glutamate (R00259, EC 2.3.1.1). Catalysed by argininosuccinate lyase / amino-acid N-acetyltransferase: VP2756; amino-acid N-acetyltransferase: VP2371; N-acetylglutamate synthase: VP1850.
2. N-Acetyl-L-glutamate => N-Acetyl-L-glutamate 5-phosphate. ATP + N-Acetyl-L-glutamate <=> ADP + N-Acetyl-L-glutamate 5-phosphate (R02649, EC 2.7.2.8). Catalysed by acetylglutamate kinase: VP2758.
3. N-Acetyl-L-glutamate 5-phosphate => N-Acetyl-L-glutamate 5-semialdehyde. N-Acetyl-L-glutamate 5-semialdehyde + Orthophosphate + NADP+ <=> N-Acetyl-L-glutamate 5-phosphate + NADPH + H+ (R03443, EC 1.2.1.38). Catalysed by N-acetyl-gamma-glutamyl-phosphate reductase: VP2759.
4. N-Acetyl-L-glutamate 5-semialdehyde => N-Acetylornithine. N-Acetylornithine + 2-Oxoglutarate <=> N-Acetyl-L-glutamate 5-semialdehyde + L-Glutamate (R02283, EC 2.6.1.11). Catalysed by acetylornithine/N-succinyldiaminopimelate aminotransferase: VP2797.
5. N-Acetylornithine => L-Ornithine. N-Acetylornithine + H2O <=> Acetate + L-Ornithine (R00669, EC 3.5.1.16). Catalysed by acetylornithine deacetylase: VP2760.

Reaction sequence 2
1. Carbamoyl phosphate + L-Ornithine => L-Citrulline. Carbamoyl phosphate + L-Ornithine <=> Orthophosphate + L-Citrulline (R01398, EC 2.1.3.3). Catalysed by ornithine carbamoyltransferase: VP2653.
2. L-Citrulline + L-Aspartate => N-(L-Arginino)succinate. ATP + L-Citrulline + L-Aspartate <=> AMP + Diphosphate + N-(L-Arginino)succinate (R01954, EC 6.3.4.5). Catalysed by argininosuccinate synthase: VP2757.
3. N-(L-Arginino)succinate => L-Arginine + Fumarate. N-(L-Arginino)succinate <=> Fumarate + L-Arginine (R01086, EC 4.3.2.1). Catalysed by argininosuccinate lyase / amino-acid N-acetyltransferase: VP2756.

Reaction sequence 3 (genes listed for only part of it)
1. Ammonia => L-Glutamine. ATP + L-Glutamate + Ammonia <=> ADP + Orthophosphate + L-Glutamine (R00253, EC 6.3.1.2). Catalysed by glutamine synthetase: VP0121.
2. L-Glutamine => Carbamoyl phosphate. 2 ATP + L-Glutamine + HCO3- + H2O <=> 2 ADP + Orthophosphate + L-Glutamate + Carbamoyl phosphate (R00575, EC 6.3.5.5). Catalysed by carbamoyl-phosphate synthase large subunit: VP0232, VP0471; carbamoyl-phosphate synthase small subunit: VP0470.
3. Carbamoyl phosphate => L-Citrulline. Reaction R01398 (VP2653), as in step 1 of reaction sequence 2.
4. L-Citrulline => N-(L-Arginino)succinate. Reaction R01954 (VP2757), as in step 2 of reaction sequence 2.
5. N-(L-Arginino)succinate => L-Arginine. Reaction R01086 (VP2756), as in step 3 of reaction sequence 2.
6. L-Arginine => CO2 + Ammonia. Reaction R13308. No gene is listed for this step.

Further reactions
- N-Acetyl-L-citrulline => L-Citrulline. N-Acetyl-L-citrulline + H2O <=> Acetate + L-Citrulline (R09107, EC 3.5.1.16). Catalysed by acetylornithine deacetylase: VP2760.
- L-Glutamate <=> Ammonia. L-Glutamate + NAD+ + H2O <=> 2-Oxoglutarate + Ammonia + NADH + H+ (R00243, EC 1.4.1.2). Catalysed by glutamate dehydrogenase: VP1602.
- L-Arginine <=> L-Citrulline. L-Arginine + H2O <=> L-Citrulline + Ammonia (R00552, EC 3.5.3.6). Catalysed by arginine deiminase: VP2652.
- L-Glutamine => Ammonia. L-Glutamine + H2O <=> L-Glutamate + Ammonia (R00256, EC 3.5.1.2, 6.3.5.5). Catalysed by glutaminase: VP2623; carbamoyl-phosphate synthase large subunit: VP0232, VP0471; carbamoyl-phosphate synthase small subunit: VP0470.
- 2-Oxoglutarate => L-Glutamate. L-Alanine + 2-Oxoglutarate <=> Pyruvate + L-Glutamate (R00258, EC 2.6.1.2). Catalysed by alanine-synthesizing transaminase: VP0927.
- 2-Oxoglutarate => L-Glutamate. L-Aspartate + 2-Oxoglutarate <=> Oxaloacetate + L-Glutamate (R00355, EC 2.6.1.1). Catalysed by aspartate aminotransferase: VPA0936.

The pathway described above: Arginine biosynthesis - Vibrio parahaemolyticus RIMD 2210633
KEGG pathway vpa00220
Class: Metabolism > Amino acid metabolism

Modules complete in this genome
- Ornithine biosynthesis, glutamate => ornithine (M00028)
- Arginine biosynthesis, ornithine => arginine (M00844)
